A KEGG organism pathway
Organism: Hymenobacter sp. BT18 (Prokaryotes > Bacteria > Bacteroidota > Hymenobacter)
The steps and any description are KEGG's general ones. This genome's genes are matched to them by orthology.

## Reactions
- 3-Oxo-OPC8-CoA => OPC6-CoA. OPC6-CoA + Acetyl-CoA <=> CoA + 3-Oxo-OPC8-CoA (R07891, EC 2.3.1.16). Catalysed by acetyl-CoA acyltransferase: HER32_13005.
- 3-Oxo-OPC6-CoA => OPC4-CoA. OPC4-CoA + Acetyl-CoA <=> CoA + 3-Oxo-OPC6-CoA (R07895, EC 2.3.1.16). Catalysed by acetyl-CoA acyltransferase: HER32_13005.
- 3-Oxo-OPC4-CoA => (+)-7-Isojasmonic acid CoA. (+)-7-Isojasmonic acid CoA + Acetyl-CoA <=> CoA + 3-Oxo-OPC4-CoA (R07899, EC 2.3.1.16). Catalysed by acetyl-CoA acyltransferase: HER32_13005.

Name of this pathway: alpha-Linolenic acid metabolism - Hymenobacter sp. BT18
KEGG pathway hrs00592
Class: Metabolism > Lipid metabolism
